Methionine Metabolism in Klebsiella oxytoca CAV1374
Subsystem of EMBL GEMs Klebsiella oxytoca CAV1374, a genome-scale metabolic model of Klebsiella oxytoca CAV1374. It holds 19 reactions and 23 genes.
The model file names no subsystems; reactions are grouped by the subsystem or pathway that their identifiers have in BiGG, VMH, KEGG or MetaCyc, so a group may be only a fragment of its pathway.

reaction | equation | compartment | EC | gene rule | PMID
Homoserine O-succinyltransferase | L-Homoserine + Succinyl-CoA → Coenzyme A + O-Succinyl-L-homoserine | cytosol | 2.3.1.46 | WP_047722743.1 | -
O-succinylhomoserine lyase (L-cysteine) | L-Cysteine + O-Succinyl-L-homoserine → L-Cystathionine + H+ + Succinate | cytosol | 2.5.1.48 | WP_014227429.1 or WP_047723700.1 | -
Cystathionine g lyase | L-Cystathionine + H2O → 2-Oxobutanoate + L-Cysteine + Ammonium | cytosol | 4.4.1.1 | WP_004854188.1 or WP_047723700.1 | -
Cystathionine b-lyase | L-Cystathionine + H2O → L-Homocysteine + Ammonium + Pyruvate | cytosol | 4.4.1.8 | WP_032719254.1 or WP_047722907.1 | -
Adenosylhomocysteinase | S-Adenosyl-L-homocysteine + H2O ⇌ Adenosine + L-Homocysteine | cytosol | 3.3.1.1 | WP_047723377.1 | -
Cystathionine beta synthase | L-Homocysteine + L-Serine → L-Cystathionine + H2O | cytosol | 4.2.1.22 | WP_047722911.1 | -
Homocysteine S-methyltransferase | S-Adenosyl-L-methionine + L-Homocysteine → S-Adenosyl-L-homocysteine + H+ + L-Methionine | cytosol | 2.1.1.10 | WP_047724331.1 | -
S-adenosylhomocysteine nucleosidase | S-Adenosyl-L-homocysteine + H2O → Adenine + S-Ribosyl-L-homocysteine | cytosol | 3.2.2.9 | WP_014227993.1 or WP_046877770.1 | -
S-ribosylhomocysteine cleavage enzyme | S-Ribosyl-L-homocysteine → 4,5-dihydroxy-2,3-pentanedione + L-Homocysteine | cytosol | 4.4.1.21 | luxS | -
4,5-dihydroxy-2,3-pentanedione cyclization (spontaneous) | 4,5-dihydroxy-2,3-pentanedione → H2O + 4-hydroxy-5-methyl-3(2H)-furanone | cytosol | - | none (spontaneous) | -
Homocysteine Methyltransferase | L-Homocysteine + S-Methyl-L-methionine → H+ + 2 L-Methionine | cytosol | 2.1.1.10 | WP_047724331.1 | -
Methionine adenosyltransferase | ATP + H2O + L-Methionine → S-Adenosyl-L-methionine + Phosphate + Diphosphate | cytosol | 2.5.1.6 | WP_014226830.1 | -
Methionine oxidation (spontaneous) | Hydrogen peroxide + L-Methionine → H2O + L-Methionine Sulfoxide | cytosol | - | none (spontaneous) | -
L-methionine-S-oxide reductase | L-Methionine Sulfoxide + Reduced thioredoxin → H2O + L-Methionine + Oxidized thioredoxin | cytosol | 1.8.4.14 | WP_004099035.1 or WP_004099036.1 or (trxA and WP_025107620.1) or (trxA and WP_047722830.1) or (trxC and WP_025107620.1) or (WP_014228228.1 and WP_025107620.1) or (WP_014228228.1 and WP_047722830.1) | -
Methionine synthase | 5-Methyltetrahydrofolate + L-Homocysteine → H+ + L-Methionine + 5,6,7,8-Tetrahydrofolate | cytosol | 2.1.1.13 | WP_025107717.1 or WP_047722753.1 | -
METS | 5-Methyltetrahydrofolate + L-Homocysteine → L-Methionine + 5,6,7,8-Tetrahydrofolate | cytosol | 2.1.1.13 | WP_025107717.1 or WP_047722753.1 | -
O-succinylhomoserine lyase (H2S) | Hydrogen sulfide + O-Succinyl-L-homoserine → H+ + L-Homocysteine + Succinate | cytosol | 2.5.1.48 | WP_047723700.1 | -
O succinylhomoserine lyase  elimination   reversible | H2O + O-Succinyl-L-homoserine → 2-Oxobutanoate + H+ + Ammonium + Succinate | cytosol | 4.2.99.9 | WP_047723700.1 | -
L-methionine-R-sulfoxide reductase | L-methionine-R-sulfoxide + Reduced thioredoxin → H2O + L-Methionine + Oxidized thioredoxin | cytosol | 1.8.4.14 | WP_004099035.1 or (trxA and WP_004121465.1) or (trxC and WP_004121465.1) or (WP_004121465.1 and WP_014228228.1) | -

Genes: WP_047723377.1, WP_014227993.1, WP_046877770.1, WP_004854188.1, WP_047723700.1, WP_032719254.1, WP_047722907.1, WP_047722911.1, WP_047724331.1, WP_047722743.1, WP_014226830.1, WP_025107717.1, WP_047722753.1, WP_004099035.1, WP_004099036.1, trxA, WP_025107620.1, WP_047722830.1, trxC, WP_014228228.1, WP_004121465.1, luxS, WP_014227429.1